Lactobacillus coryniformis subsp. coryniformis strain CRL 1001 (Tjmoutinho/Lactobacillus): Ascorbate and aldarate metabolism
Organism: Loigolactobacillus coryniformis
4 reactions and 9 genes.
The model file names no subsystems; reactions are grouped by the subsystem or pathway that their identifiers have in BiGG, VMH, KEGG or MetaCyc, so a group may be only a fragment of its pathway.

1. galactarate hydro-lyase (5-dehydro-4-deoxy-D-glucarate-forming), EC 4.2.1.42
   D-Mucic acid → H2O + 5-Dehydro-4-deoxy-D-glucarate  (cytosol)
   Genes: (115541_._4_._peg_._3490 or 115541_._4_._peg_._3491 or 115541_._4_._peg_._3492) or (115541_._4_._peg_._1778 or 115541_._4_._peg_._2755)

2. D-glucarate hydro-lyase, EC 4.2.1.40
   D-Glucarate → H2O + 2-Dehydro-3-deoxy-D-glucarate  (cytosol)
   Genes: 115541_._4_._peg_._3489 or 115541_._4_._peg_._3496 or 115541_._4_._peg_._3497

3. D-Glucarate hydro-lyase, EC 4.2.1.40
   D-Glucarate → H2O + 5-Dehydro-4-deoxy-D-glucarate  (cytosol)
   Genes: 115541_._4_._peg_._3489 or 115541_._4_._peg_._3496 or 115541_._4_._peg_._3497

4. rxn07493, EC 2.7.7.-, 2.7.7.69
   Phosphate + H+ + GDP-L-galactose ⇌ GDP + L-Galactose 1-phosphate  (cytosol)
   Genes: 115541_._4_._peg_._1688

Genes: 115541_._4_._peg_._3490, 115541_._4_._peg_._3491, 115541_._4_._peg_._3492, 115541_._4_._peg_._1778, 115541_._4_._peg_._2755, 115541_._4_._peg_._3489, 115541_._4_._peg_._3496, 115541_._4_._peg_._3497, 115541_._4_._peg_._1688